A KEGG organism pathway
Organism: Geobacter sp. M18 (Prokaryotes > Bacteria > Thermodesulfobacteriota > Geobacter)
Projected from a reference pathway through KEGG orthologs, so not all of it need apply to this organism.

[Reaction sequence 1]
1) Acetyl-CoA <=> Acetyl phosphate. Acetyl-CoA + Orthophosphate <=> CoA + Acetyl phosphate (R00230, EC 2.3.1.8). Catalysed by phosphate acetyltransferase: GM18_1953; phosphate acetyltransferase: GM18_3514.
2) Acetyl phosphate <=> Acetate. ATP + Acetate <=> ADP + Acetyl phosphate (R00315, EC 2.7.2.1). Catalysed by acetate kinase: GM18_0425, GM18_1952.

[Reaction sequence 2 (genes listed for only part of it)]
1) Acetyl-CoA => Pyruvate. 2 Reduced ferredoxin + Acetyl-CoA + CO2 + 2 H+ <=> 2 Oxidized ferredoxin + Pyruvate + CoA (R01196, EC 1.2.7.1, 1.2.7.11). Catalysed by 2-oxoglutarate/2-oxoacid ferredoxin oxidoreductase subunit alpha: GM18_2785, GM18_3059; 2-oxoglutarate/2-oxoacid ferredoxin oxidoreductase subunit beta: GM18_2784, GM18_3058; pyruvate-ferredoxin/flavodoxin oxidoreductase: GM18_0172, GM18_3272. Alternatively: Pyruvate + CoA + Oxidized flavodoxin <=> Acetyl-CoA + CO2 + Reduced flavodoxin (R10866, EC 1.2.8.1). Catalysed by pyruvate-ferredoxin/flavodoxin oxidoreductase: GM18_0172, GM18_3272.
2) Pyruvate => Phosphoenolpyruvate. ATP + Pyruvate + Orthophosphate <=> AMP + Phosphoenolpyruvate + Diphosphate (R00206, EC 2.7.9.1). Catalysed by pyruvate, orthophosphate dikinase: GM18_3710.
3) Phosphoenolpyruvate => Oxaloacetate. Reaction R00345. No gene is listed for this step.
  Alternative to steps 2-3: Pyruvate => Oxaloacetate. ATP + Pyruvate + HCO3- <=> ADP + Orthophosphate + Oxaloacetate (R00344, EC 6.4.1.1). Catalysed by pyruvate carboxylase: GM18_0310.
4) Oxaloacetate => (S)-Malate. (S)-Malate + NAD+ <=> Oxaloacetate + NADH + H+ (R00342, EC 1.1.1.37). Catalysed by malate dehydrogenase: GM18_2787.
5) (S)-Malate <=> Fumarate. (S)-Malate <=> Fumarate + H2O (R01082, EC 4.2.1.2). Catalysed by fumarate hydratase, class I: GM18_0779, GM18_3827.
6) Fumarate <=> Succinate. Quinone + Succinate <=> Hydroquinone + Fumarate (R02164, EC 1.3.5.1). Catalysed by succinate dehydrogenase flavoprotein subunit: GM18_3410; succinate dehydrogenase iron-sulfur subunit: GM18_3409; succinate dehydrogenase cytochrome b subunit: GM18_3411.
7) Succinate => Succinyl-CoA. ATP + Succinate + CoA <=> ADP + Orthophosphate + Succinyl-CoA (R00405, EC 6.2.1.5). Catalysed by succinyl-CoA synthetase alpha subunit: GM18_0287, GM18_3274; succinyl-CoA synthetase beta subunit: GM18_0288, GM18_3275.
8) Succinyl-CoA => 2-Oxoglutarate. 2 Reduced ferredoxin + Succinyl-CoA + CO2 + 2 H+ <=> 2 Oxidized ferredoxin + 2-Oxoglutarate + CoA (R01197, EC 1.2.7.11, 1.2.7.3). Catalysed by 2-oxoglutarate/2-oxoacid ferredoxin oxidoreductase subunit alpha: GM18_2785, GM18_3059; 2-oxoglutarate/2-oxoacid ferredoxin oxidoreductase subunit beta: GM18_2784, GM18_3058; 2-oxoglutarate ferredoxin oxidoreductase subunit delta: GM18_2786, GM18_3060; 2-oxoglutarate ferredoxin oxidoreductase subunit gamma: GM18_2783, GM18_3057.
9) 2-Oxoglutarate => Isocitrate. Isocitrate + NADP+ <=> 2-Oxoglutarate + CO2 + NADPH + H+ (R00267, EC 1.1.1.42). Catalysed by isocitrate dehydrogenase: GM18_2788.
10) Isocitrate => cis-Aconitate. Isocitrate <=> cis-Aconitate + H2O (R01900, EC 4.2.1.3). Catalysed by aconitate hydratase: GM18_1971, GM18_2068; aconitate hydratase 2 / 2-methylisocitrate dehydratase: GM18_1155.
11) cis-Aconitate => Citrate. Citrate <=> cis-Aconitate + H2O (R01325, EC 4.2.1.3). Catalysed by aconitate hydratase: GM18_1971, GM18_2068; aconitate hydratase 2 / 2-methylisocitrate dehydratase: GM18_1155.
12) Citrate => (3S)-Citryl-CoA. Reaction R01322. No gene is listed for this step.
13) (3S)-Citryl-CoA => Oxaloacetate + Acetyl-CoA. Reaction R00354. No gene is listed for this step.

[Further reactions]
  Acetyl-CoA => Malonyl-CoA. ATP + Acetyl-CoA + HCO3- <=> ADP + Orthophosphate + Malonyl-CoA (R00742, EC 6.4.1.2). Catalysed by acetyl-CoA carboxylase, biotin carboxylase subunit: GM18_1397; acetyl-CoA carboxylase carboxyl transferase subunit alpha: GM18_3065; acetyl-CoA carboxylase carboxyl transferase subunit beta: GM18_3428; acetyl-CoA carboxylase biotin carboxyl carrier protein: GM18_1396.
  (S)-Methylmalonyl-CoA => (R)-Methylmalonyl-CoA. (R)-Methylmalonyl-CoA <=> (S)-Methylmalonyl-CoA (R02765, EC 5.1.99.1). Catalysed by methylmalonyl-CoA/ethylmalonyl-CoA epimerase: GM18_3797.
  (R)-Methylmalonyl-CoA <=> Succinyl-CoA (R00833, EC 5.4.99.2). Catalysed by methylmalonyl-CoA mutase, N-terminal domain: GM18_3796; methylmalonyl-CoA mutase, C-terminal domain: GM18_2559.
  Acetoacetyl-CoA => Acetyl-CoA. 2 Acetyl-CoA <=> CoA + Acetoacetyl-CoA (R00238, EC 2.3.1.9). Catalysed by acetyl-CoA C-acetyltransferase: GM18_1285, GM18_2086, GM18_2694.
  CO2 => Formate. Formate + NADP+ <=> CO2 + NADPH + H+ (R00134, EC 1.17.1.10). Catalysed by formate dehydrogenase (NADP+) alpha subunit: GM18_3695; formate dehydrogenase (NADP+) beta subunit: GM18_3696.
  10-Formyltetrahydrofolate => 5,10-Methenyltetrahydrofolate. 5,10-Methenyltetrahydrofolate + H2O <=> 10-Formyltetrahydrofolate + H+ (R01655, EC 3.5.4.9). Catalysed by methylenetetrahydrofolate dehydrogenase (NADP+) / methenyltetrahydrofolate cyclohydrolase: GM18_1332.
  5,10-Methenyltetrahydrofolate => 5,10-Methylenetetrahydrofolate. 5,10-Methylenetetrahydrofolate + NADP+ <=> 5,10-Methenyltetrahydrofolate + NADPH (R01220, EC 1.5.1.5). Catalysed by methylenetetrahydrofolate dehydrogenase (NADP+) / methenyltetrahydrofolate cyclohydrolase: GM18_1332.
  5,10-Methylenetetrahydrofolate => 5-Methyltetrahydrofolate. 5-Methyltetrahydrofolate + NAD+ <=> 5,10-Methylenetetrahydrofolate + NADH + H+ (R07168, EC 1.5.1.54). Catalysed by methylenetetrahydrofolate reductase (NADH): GM18_3387.
  Fumarate <=> Succinate. Succinate + 2 Ferricytochrome c <=> Fumarate + 2 Ferrocytochrome c (R13137, EC 1.3.2.4). Catalysed by fumarate reductase (cytochrome): GM18_3822.
  Acetate => Acetyl-CoA. ATP + Acetate + CoA <=> AMP + Diphosphate + Acetyl-CoA (R00235, EC 6.2.1.1). Catalysed by acetyl-CoA synthetase: GM18_0958.

This pathway is Carbon fixation pathways in prokaryotes - Geobacter sp. M18.
KEGG pathway geb00720
Class: Metabolism > Energy metabolism

[Modules complete in this genome]
  Phosphate acetyltransferase-acetate kinase pathway, acetyl-CoA => acetate (M00579)
